A KEGG organism pathway
Organism: Helicobacter pylori J99 (Prokaryotes > Bacteria > Campylobacterota > Helicobacter)
The steps and any description are KEGG's general ones. This genome's genes are matched to them by orthology.

Reaction sequence 1
1. Chorismate => 3-[(1-Carboxyvinyl)oxy]benzoate. Chorismate <=> 3-[(1-Carboxyvinyl)oxy]benzoate + H2O (R10666, EC 4.2.1.151). Catalysed by chorismate dehydratase: jhp_0715.
2. 3-[(1-Carboxyvinyl)oxy]benzoate => 6-Amino-6-deoxyfutalosine. S-Adenosyl-L-methionine + 3-[(1-Carboxyvinyl)oxy]benzoate + H2O <=> 6-Amino-6-deoxyfutalosine + L-Methionine + HCO3- (R10667, EC 2.5.1.120). Catalysed by aminodeoxyfutalosine synthase: jhp_0599.
3. 6-Amino-6-deoxyfutalosine => Dehypoxanthine futalosine. 6-Amino-6-deoxyfutalosine + H2O <=> Dehypoxanthine futalosine + Adenine (R10668, EC 3.2.2.30). Catalysed by adenosylhomocysteine/aminodeoxyfutalosine nucleosidase: jhp_0082.
4. Dehypoxanthine futalosine => Cyclic dehypoxanthine futalosine. Dehypoxanthine futalosine + S-Adenosyl-L-methionine <=> Cyclic dehypoxanthine futalosine + 5'-Deoxyadenosine + L-Methionine (R08588, EC 1.21.98.1). Catalysed by cyclic dehypoxanthinyl futalosine synthase: jhp_0601.
5. Cyclic dehypoxanthine futalosine => 1,4-Dihydroxy-6-naphthoate. Cyclic dehypoxanthine futalosine <=> 1,4-Dihydroxy-6-naphthoate + Glycerone (R08589, EC 4.1.99.29). Catalysed by 5,8-dihydroxy-2-naphthoate synthase: jhp_0140.

Further reactions
- 4-Hydroxybenzoate + all-trans-Polyprenyl diphosphate => 4-Hydroxy-3-polyprenylbenzoate. all-trans-Polyprenyl diphosphate + 4-Hydroxybenzoate <=> 4-Hydroxy-3-polyprenylbenzoate + Diphosphate (R05000, EC 2.5.1.39). Catalysed by 4-hydroxybenzoate polyprenyltransferase: ubiA (jhp_1278).
- 2-Methoxy-6-all-trans-polyprenyl-1,4-benzoquinol => 5-Methoxy-2-methyl-3-(all-trans-polyprenyl)benzene-1,4-diol. S-Adenosyl-L-methionine + 2-Methoxy-6-all-trans-polyprenyl-1,4-benzoquinol <=> S-Adenosyl-L-homocysteine + 5-Methoxy-2-methyl-3-(all-trans-polyprenyl)benzene-1,4-diol (R09737, EC 2.1.1.201). Catalysed by demethylmenaquinone methyltransferase / 2-methoxy-6-polyprenyl-1,4-benzoquinol methylase: ubiE (jhp_1376).
- Demethylmenaquinol => Menaquinol. Demethylmenaquinol + S-Adenosyl-L-methionine <=> Menaquinol + S-Adenosyl-L-homocysteine (R09736, EC 2.1.1.163). Catalysed by demethylmenaquinone methyltransferase / 2-methoxy-6-polyprenyl-1,4-benzoquinol methylase: ubiE.
- 4-Hydroxy-3-polyprenylbenzoate => 2-Polyprenylphenol. 2-Polyprenylphenol + CO2 <=> 4-Hydroxy-3-polyprenylbenzoate (R04985, EC 4.1.1.98). Catalysed by 4-hydroxy-3-polyprenylbenzoate decarboxylase: jhp_0985; flavin prenyltransferase: ubiD (jhp_1369).
- 6-Amino-6-deoxyfutalosine => Futalosine. 6-Amino-6-deoxyfutalosine + H2O <=> Futalosine + Ammonia (R10695, EC 3.5.4.40). Catalysed by aminodeoxyfutalosine deaminase: orf1 (jhp_0252).
- 2-Polyprenyl-6-methoxy-1,4-benzoquinone + S-Adenosyl-L-methionine <=> 2-Polyprenyl-3-methyl-6-methoxy-1,4-benzoquinone + S-Adenosyl-L-homocysteine (R08774). Catalysed by demethylmenaquinone methyltransferase / 2-methoxy-6-polyprenyl-1,4-benzoquinol methylase: ubiE.

Name of this pathway: Ubiquinone and other terpenoid-quinone biosynthesis - Helicobacter pylori J99
KEGG pathway hpj00130
Class: Metabolism > Metabolism of cofactors and vitamins

Ubiquinone (UQ), also called coenzyme Q, and plastoquinone (PQ) are electron carriers in oxidative phosphorylation and photosynthesis, respectively. The quinoid nucleus of ubiquinone is derived from the shikimate pathway; 4-hydroxybenzoate is directly formed from chorismate in bacteria, while it can be formed from either chorismate or tyrosine in yeast. The following biosynthesis of terpenoid moiety involves reactions of prenylation, decarboxylation, and three hydroxylations alternating with three methylations. The order of these reactions are somewhat different between bacteria and yeast. Phylloquinone (vitamin K1), menaquinone (vitamin K2), and tocopherol (vitamin E) are fat-soluble vitamins. Phylloquinone is a compound present in all photosynthetic plants serving as a cofactor for photosystem I-mediated electron transport. Menaquinone is an obligatory component of the electron-transfer pathway in bacteria.

Modules complete in this genome
- Menaquinone biosynthesis, modified futalosine pathway (M00931)
